AGORA2 Bacillus cereus VDM006, a genome-scale metabolic model of Bacillus cereus VDM006: subsystems with one or two reactions

Polycyclic aromatic hydrocarbon degradation
1. Salicylate hydroxylase (EC 1.14.13.1)
   1-Hydroxy-2-naphthoate + 2 H+ + NADH + O2 => 1,2-Naphthalenediol + CO2 + H2O + NAD+  (cytosol)
   Genes: KOW_RS11600
2. salicylate,NADH:oxygen oxidoreductase (1-hydroxylating, decarboxylating), EC 1.14.13.1
   H+ + NADH + O2 + Salicylic acid, o-Hydroxybenzoic acid => Catechol + CO2 + H2O + NAD+  (cytosol)
   Genes: KOW_RS11600

D-Arginine and D-ornithine metabolism
1. D-Arginine:2-oxoglutarate aminotransferase
   2-Oxocarboxylate + D-arginine <=> 5-Guanidino-2-oxopentanoate + D-Amino acid + H+  (cytosol)
   Genes: WP_016131395.1 or WP_016112581.1
2. D-Ornithine:2-oxoglutarate aminotransferase
   2-Oxocarboxylate + D-ornithinium(1+) <=> 5-amino-2-oxopentanoic acid + D-Amino acid + H+  (cytosol)
   Genes: WP_016131395.1 or WP_016112581.1

Toluene degradation
1. (3S)-3-Hydroxyacyl-CoA:NAD+ oxidoreductase
   (Hydroxymethylphenyl)succinyl-CoA + NAD+ <=> Benzoylsuccinyl-CoA + H+ + NADH  (cytosol)
   Genes: KOW_RS23545 or KOW_RS00140
2. 4-Carboxymethyl-4-methylbut-2-en-1,4-olide methylmutase
   4-Methylmuconolactone <=> 3-Methylmuconolactone  (cytosol)
   Genes: WP_016132259.1

Carbon fixation pathways in prokaryotes
1. 3-Hydroxypropionyl-CoA hydro-lyase
   3-hydroxypropanoyl-CoA(4-) <=> H2O + acryloyl-CoA(4-)  (cytosol)
   Genes: WP_016114813.1 or WP_016131079.1 or WP_016116536.1 or WP_016132059.1 or KOW_RS22715 or WP_016114919.1 or WP_016113285.1 or KOW_RS12085 or WP_006096177.1
2. 3-Hydroxypropionyl-CoA Synthatase
   3-hydroxypropanoyl-CoA(4-) + ADP + phosphate <=> 3-hydroxypropionate + ATP + CoA  (cytosol)
   Genes: KOW_RS11115

Glycine, serine and threonine metabolism
1. 2-Aminobut-2-enoate aminohydrolase (spontaneous)
   2-Aminobut-2-enoate + H2O <=> 2-Oxobutanoate + Ammonium  (cytosol)
   Genes: WP_016115337.1

Tropane, piperidine and pyridine alkaloid biosynthesis
1. acetyl-CoA:pseudotropine O-acetyltransferase
   Acetyl-CoA + Pseudotropine <=> Acetylpseudotropine + CoA  (cytosol)
   Genes: KOW_RS21035 or WP_016131990.1
2. acyl-CoA:pseudotropine O-acyltransferase
   Acyl coenzyme A + Pseudotropine <=> CoA + H+ + O-Acylpseudotropine  (cytosol)
   Genes: WP_016131990.1 or KOW_RS21035

Atrazine degradation
1. biuret amidohydrolase
   Biuret + H2O <=> Allophanate + Ammonium  (cytosol)
   Genes: WP_016131885.1 or KOW_RS19515 or KOW_RS20075 or WP_003199945.1
2. Biuret amidohydrolase
   Biuret + H2O + H+ <=> CO2 + Ammonium + Urea  (cytosol)
   Genes: KOW_RS19515 or WP_016131885.1 or WP_003199945.1 or KOW_RS20075

C5-branched dibasic acid metabolism
1. (3S)-citryl-CoA oxaloacetate-lyase (acetyl-CoA-forming)
   (3S)-Citryl-CoA <=> Acetyl-CoA + H+ + Oxaloacetate  (cytosol)
   Genes: KOW_RS14000

Oxidative phosphorylation
1. Cytochrome Cbb3 oxidase (Ubiquinol), EC 1.10.3.10
   4 H+ [cytosol] + 0.5 O2 [cytosol] + Ubiquinol-8 [cytosol] => H2O [cytosol] + 4 H+ [extracellular space] + Ubiquinone-8 [cytosol]
   Genes: 1085379.3.4493_8.peg or 1085379.3.4494_7.peg or 1085379.3.4495_6.peg or 1085379.3.4496_5.peg
2. Inorganic Diphosphatase, EC 3.6.1.1
   H2O + Diphosphate => H+ + 2 phosphate  (cytosol)
   Genes: KOW_RS12620 or WP_016115113.1

Nicotine degradation
1. 2,3-Dimethylmalate pyruvate-lyase
   2,3-Dimethylmalate <=> Propionate + Pyruvate  (cytosol)
   Genes: WP_003201443.1

Methane metabolism
1. alpha,beta-Dihydroxyethyl-TPP:formaldehyde glycolaldehydetransferase
   alpha,beta-Dihydroxyethyl-ThDP + formaldehyde <=> glycerone + H+ + Thiamine diphosphate  (cytosol)
   Genes: WP_006095948.1
2. D-Xylulose-5-phosphate:formaldehyde glycolaldehydetransferase
   formaldehyde + D-xylulose 5-phosphate(2-) <=> glycerone + Glyceraldehyde 3-phosphate  (cytosol)
   Genes: WP_006095948.1

Heparan sulfate degradation
1. B-galactosidase (Lactulose)
   H2O + Lactulose => D-Fructose + D-Galactose  (cytosol)
   Genes: 1085379.3.5051_12.peg

tRNA Charging
1. glutamyl-tRNA reductase, EC 1.2.1.70
   L-Glutamyl-tRNA(Glu) + H+ + NADPH => L-Glutamate 1-semialdehyde + NADP+ + tRNA (Glu)  (cytosol)
   Genes: WP_016116495.1 or KOW_RS22485
2. Glutamyl-tRNA synthetase, EC 6.1.1.17
   ATP + L-glutamate + tRNA (Glu) => AMP + L-Glutamyl-tRNA(Glu) + Diphosphate  (cytosol)
   Genes: KOW_RS18650

Lipopolysaccharide biosynthesis
1. D-glycero-D-manno-heptose 1,7-bisphosphate phosphatase, EC 3.1.3.82, 3.1.3.83
   D-Glycero-D-manno-heptose 1,7-bisphosphate + H2O => D-Glycero-D-manno-heptose 1-phosphate + phosphate  (cytosol)
   Genes: KOW_RS10480
2. 3-deoxy-manno-octulosonate cytidylyltransferase, EC 2.7.7.38
   CTP + 3-Deoxy-D-manno-2-octulosonate => CMP-3-deoxy-D-manno-octulosonate + Diphosphate  (cytosol)
   Genes: WP_016115954.1 or KOW_RS19285

Arachidonic acid metabolism
1. Glutathione Peroxidase, EC 1.11.1.9
   5(S)-HPETE(1-) + 2 Reduced glutathione => 5(S)-HETE + Oxidized glutathione + H2O  (cytosol)
   Genes: WP_016114652.1

Ubiquinone synthesis
1. S-Adenosyl-L-Methionine:Protein-C-Terminal-S-Farnesyl-L-Cysteine O-Methyltransferase, EC 2.1.1.100
   Protein C-Terminal S-Farnesyl-L-Cysteine + S-Adenosyl-L-methionine => Protein C-Terminal S-Farnesyl-L-Cysteine Methyl Ester + S-Adenosyl-L-homocysteine + H+  (cytosol)
   Genes: WP_016116427.1

Biosynthesis of siderophore group nonribosomal peptides
1. isochorismatase, EC 3.3.2.1
   H2O + Isochorismate => 2,3-Dihydro-2,3-dihydroxybenzoate + Pyruvate  (cytosol)
   Genes: WP_016114818.1 or WP_003196473.1 or KOW_RS18525 or KOW_RS05195 or KOW_RS25955 or KOW_RS18515 or WP_016113968.1 or KOW_RS08295 or WP_016112838.1 or KOW_RS07660 or WP_016115895.1 or WP_016114299.1
2. Isochorismate pyruvate-lyase (salicylate-forming), EC 4.1.99.-
   Isochorismate => Pyruvate + Salicylic acid, o-Hydroxybenzoic acid  (cytosol)
   Genes: WP_016115449.1 or KOW_RS26930 or KOW_RS16220 or WP_016116281.1

Taurine and hypotaurine metabolism
1. 3-Sulfoalanine Carboxy-Lyase, EC 4.1.1.15, 4.1.1.29
   L-cysteate(1-) + H+ => CO2 + Taurine  (cytosol)
   Genes: WP_016131596.1 or WP_016116071.1 or KOW_RS20000
2. L-arginine:taurine amidinotransferase
   L-arginine + Taurine <=> Ornithine + Taurocyamine  (cytosol)
   Genes: WP_016113121.1 or KOW_RS03460

Histone phosphorylation
1. [Protein]-L-serine epimerase
   Protein serine <=> [Protein]-D-serine  (cytosol)
   Genes: WP_016132083.1 or KOW_RS22570
2. ATP:protein-L-histidine N(pi)-phosphotransferase
   ATP + Protein histidine => ADP + H+ + Protein N-pros-phosphohistidine  (cytosol)
   Genes: WP_016132109.1 or KOW_RS23225

Limonene and pinene degradation
1. cis-2-Methyl-5-isopropylhexa-2,5-dienal dehydrogenase
   cis-2-Methyl-5-isopropylhexa-2,5-dienal + H2O + NAD+ <=> cis-2-Methyl-5-isopropylhexa-2,5-dienoic acid + 2 H+ + NADH  (cytosol)
   Genes: WP_016115937.1 or KOW_RS19180
2. trans-2-Methyl-5-isopropylhexa-2,5-dienal dehydrogenase
   H2O + NAD+ + trans-2-Methyl-5-isopropylhexa-2,5-dienal <=> 2 H+ + NADH + trans-2-Methyl-5-isopropylhexa-2,5-dienoic acid  (cytosol)
   Genes: WP_016115937.1 or KOW_RS19180

Primary amine metabolism
1. N-Methyl-2-oxoglutaramate methylamidohydrolase
   H2O + N-Methyl-2-oxoglutaramate <=> 2-Oxoglutarate + methylammonium  (cytosol)
   Genes: WP_006094623.1

Cyanoamino acid metabolism
1. (Z)-phenylacetaldehyde-oxime hydro-lyase
   (Z)-Phenylacetaldehyde oxime <=> Benzyl cyanide + H2O  (cytosol)
   Genes: WP_016114623.1 or KOW_RS25490 or KOW_RS10005 or WP_016132239.1

Phosphonate and phosphinate metabolism
1. Phosphonoacetate phosphonohydrolase
   H2O + Phosphonoacetate <=> Acetate + phosphate  (cytosol)
   Genes: WP_016114482.1

Bile acid synthesis
1. Palmitoyl Coenzyme A Hydrolase
   choloyl-CoA(4-) + H2O => Cholate + CoA + H+  (cytosol)
   Genes: KOW_RS11115
2. Alcohol Dehydrogenase Bile Acid Biosynthesis
   NAD+ + 5beta-cholestane-3alpha,7alpha,26-triol <=> H+ + NADH + 3alpha,7alpha-dihydroxy-5beta-cholestan-26-al  (cytosol)
   Genes: KOW_RS22900 or KOW_RS22000

Lipoate metabolism
1. RE1944, EC 2.3.1.65
   ATP + Lipoate <=> lipoyl-AMP(1-) + Diphosphate  (cytosol)
   Genes: KOW_RS05185

Isoquinoline alkaloid biosynthesis
1. S-Adenosyl-L-methionine:unsaturated-phospholipid methyltransferase
   S-Adenosyl-L-methionine + Phospholipid olefinic fatty acid <=> S-Adenosyl-L-homocysteine + H+ + Phospholipid methylene fatty acid  (cytosol)
   Genes: KOW_RS07165